156 (SBRG/bigg_models): Valine, Leucine, and Isoleucine Metabolism
Organism: an organism or community that the file does not name
16 reactions and 15 genes.

1. Dihydroxy-acid dehydratase (2,3-dihydroxy-3-methylbutanoate) (DHAD1), EC 4.2.1.9
   (R)-2,3-Dihydroxy-3-methylbutanoate → H2O + 3-Methyl-2-oxobutanoate  (cytosol)
   Genes: LF82_1104

2. 2-isopropylmalate synthase (IPPS), EC 2.3.3.13
   3-Methyl-2-oxobutanoate + Acetyl-CoA + H2O → 3-Carboxy-3-hydroxy-4-methylpentanoate + H+ + Coenzyme A  (cytosol)
   Genes: LF82_1178

3. 2-isopropylmalate hydratase (IPPMIb), EC 4.2.1.33
   2-Isopropylmaleate + H2O ⇌ 3-Carboxy-3-hydroxy-4-methylpentanoate  (cytosol)
   Genes: LF82_1181 and LF82_1180

4. Valine transaminase (VALTA), EC 2.6.1.42, 2.6.1.6
   L-Valine + 2-Oxoglutarate ⇌ 3-Methyl-2-oxobutanoate + L-Glutamate  (cytosol)
   Genes: LF82_1105

5. Valine-pyruvate aminotransferase (VPAMTr), EC 2.6.1.66
   3-Methyl-2-oxobutanoate + L-Alanine ⇌ Pyruvate + L-Valine  (cytosol)
   Genes: LF82_0200

6. 2-aceto-2-hydroxybutanoate synthase (ACHBS), EC 2.2.1.6
   H+ + Pyruvate + 2-Oxobutanoate → (S)-2-Aceto-2-hydroxybutanoate + CO2  (cytosol)
   Genes: (LF82_1110 and LF82_1102) or (LF82_1108 and LF82_1107)

7. Ketol-acid reductoisomerase (2-Acetolactate) (KARA2), EC 1.1.1.86
   Nicotinamide adenine dinucleotide phosphate - reduced + H+ + (S)-2-Aceto-2-hydroxybutanoate ⇌ Nicotinamide adenine dinucleotide phosphate + (R)-2,3-Dihydroxy-3-methylpentanoate  (cytosol)
   Genes: LF82_1103

8. Dihydroxy-acid dehydratase (2,3-dihydroxy-3-methylpentanoate) (DHAD2), EC 4.2.1.9
   (R)-2,3-Dihydroxy-3-methylpentanoate → H2O + (S)-3-Methyl-2-oxopentanoate  (cytosol)
   Genes: LF82_1104

9. Isoleucine transaminase (ILETA), EC 2.6.1.42
   L-Isoleucine + 2-Oxoglutarate ⇌ (S)-3-Methyl-2-oxopentanoate + L-Glutamate  (cytosol)
   Genes: LF82_1105

10. Leucine transaminase (irreversible) (LEUTAi), EC 2.6.1.42, 2.6.1.6, 2.6.1.67
   4-Methyl-2-oxopentanoate + L-Glutamate → L-Leucine + 2-Oxoglutarate  (cytosol)
   Genes: LF82_1105 or LF82_2339

11. Acetolactate synthase (ACLS), EC 2.2.1.6
   2 Pyruvate + H+ → (S)-2-Acetolactate + CO2  (cytosol)
   Genes: (LF82_1110 and LF82_1102) or (LF82_1108 and LF82_1107)

12. Ketol-acid reductoisomerase (2,3-dihydroxy-3-methylbutanoate) (KARA1), EC 1.1.1.383, 1.1.1.86
   (R)-2,3-Dihydroxy-3-methylbutanoate + Nicotinamide adenine dinucleotide phosphate ⇌ Nicotinamide adenine dinucleotide phosphate - reduced + (S)-2-Acetolactate + H+  (cytosol)
   Genes: LF82_1103

13. 3-isopropylmalate dehydrogenase (IPMD), EC 1.1.1.85
   3-Carboxy-2-hydroxy-4-methylpentanoate + Nicotinamide adenine dinucleotide → Nicotinamide adenine dinucleotide - reduced + H+ + 3-Carboxy-4-methyl-2-oxopentanoate  (cytosol)
   Genes: LF82_1179

14. 2-Oxo-4-methyl-3-carboxypentanoate decarboxylation (OMCDC), EC 1.1.1.85
   H+ + 3-Carboxy-4-methyl-2-oxopentanoate → CO2 + 4-Methyl-2-oxopentanoate  (cytosol)
   Genes: none (spontaneous)

15. 3-isopropylmalate dehydratase (IPPMIa), EC 4.2.1.33
   3-Carboxy-2-hydroxy-4-methylpentanoate ⇌ H2O + 2-Isopropylmaleate  (cytosol)
   Genes: LF82_1181 and LF82_1180

16. L-threonine deaminase (THRD_L), EC 4.3.1.19
   L-Threonine → Ammonium + 2-Oxobutanoate  (cytosol)
   Genes: LF82_2231 or LF82_1101